SRR22360836_bin.7 (ParkinsonLab/Chicken_microbiome): N10-formyl-tetrahydrofolate biosynthesis
Organism: an organism or community that the file does not name
4 reactions and 2 genes.

1. 5,10-methylenetetrahydrofolate:NADP+ oxidoreductase (rxn00907_c0), EC 1.5.1.5
   NADP + 5-10-Methylenetetrahydrofolate <=> NADPH + 5-10-Methenyltetrahydrofolate  (cytosol)
   Genes: k141_34216_4798_5637

2. 5,10-Methenyltetrahydrofolate 5-hydrolase(decyclizing) (rxn01211_c0), EC 3.5.4.9
   H2O + 5-10-Methenyltetrahydrofolate <=> H+ + 10-Formyltetrahydrofolate  (cytosol)
   Genes: k141_34216_4798_5637

3. 5,10-Methylenetetrahydrofolate:glycine hydroxymethyltransferase (rxn00692_c0), EC 2.1.2.1
   H2O + Glycine + 5-10-Methylenetetrahydrofolate <=> L-Serine + Tetrahydrofolate  (cytosol)
   Genes: k141_39388_2858_1818

4. 5,10-methylenetetrahydromethanopterin:glycine hydroxymethyltransferase (rxn15964_c0), EC 2.1.2.1
   L-Serine + H4MPT => H2O + Glycine + 5,10-Methylenetetrahydromethanopterin  (cytosol)
   Genes: k141_39388_2858_1818 Closed in the default model.

Genes: k141_39388_2858_1818, k141_34216_4798_5637